Oxidative Phosphorylation in an organism or community that the file does not name
Subsystem of Automatically generated model for Zebrafish-Brain-wt - Zebrafish-Brain-wt (SimonLammmm/ad-pd-retinoid), a genome-scale metabolic model of an organism or community that the file does not name. It holds 9 reactions.
The model file names no subsystems; reactions are grouped by the subsystem or pathway that their identifiers have in BiGG, VMH, KEGG or MetaCyc, so a group may be only a fragment of its pathway.

1. NADPH:oxidized-thioredoxin oxidoreductase [cytosol], EC 1.8.1.9
   NADPH + H+ + Oxidized thioredoxin → NADP+ + Reduced thioredoxin  (cytoplasm)

2. Complex II reaction for respiratory chain [mitochondria], EC 1.5.5.1
   Ubiquinone + FADH2 → FAD + Ubiquinol  (mitochondrial matrix)

3. inorganic diphosphatase [mitochondria], EC 3.6.1.1
   H2O + Diphosphate → 2 Phosphate + H+  (mitochondrial matrix)

4. NADH dehydrogenase [mitochondria], EC 1.6.99.3
   NADH [mitochondrial matrix] + 5 H+ [mitochondrial matrix] + Ubiquinone [mitochondrial matrix] → NAD+ [mitochondrial matrix] + 4 H+ [mitochondrial intermembrane space] + Ubiquinol [mitochondrial matrix]

5. ATP synthase (four protons for one ATP) [mitochondria], EC 3.6.3.14
   ADP [mitochondrial matrix] + Phosphate [mitochondrial matrix] + 4 H+ [mitochondrial intermembrane space] → H2O [mitochondrial matrix] + ATP [mitochondrial matrix] + 3 H+ [mitochondrial matrix]

6. sn-Glycerol-3-phosphate:(acceptor) 2-oxidoreductase Glycerophospholipid metabolism [mitochondria], EC 1.1.5.3
   Glycerol 3-phosphate [cytoplasm] + Ubiquinone [mitochondrial matrix] → Dihydroxyacetone phosphate [cytoplasm] + Ubiquinol [mitochondrial matrix]

7. cytochrome c oxidase, mitochondrial Complex IV [mitochondria], EC 1.9.3.1
   O2 [mitochondrial matrix] + 8 H+ [mitochondrial matrix] + 4 Ferrocytochrome C [mitochondrial inner membrane] → 2 H2O [mitochondrial matrix] + 4 H+ [mitochondrial intermembrane space] + 4 Ferricytochrome c [mitochondrial inner membrane]

8. ubiquinol-6 cytochrome c reductase, Complex III [mitochondria], EC 1.10.2.2
   2 H+ [mitochondrial matrix] + 2 Ferricytochrome c [mitochondrial inner membrane] + Ubiquinol [mitochondrial matrix] → 4 H+ [mitochondrial intermembrane space] + 2 Ferrocytochrome C [mitochondrial inner membrane] + Ubiquinone [mitochondrial matrix]

9. cytochrome c oxidase, mitochondrial Complex IV [mitochondria], EC 1.10.2.2
   O2 [mitochondrial matrix] + 7.92 H+ [mitochondrial matrix] + 4 Ferrocytochrome C [mitochondrial inner membrane] → 1.96 H2O [mitochondrial matrix] + 4 H+ [mitochondrial intermembrane space] + 4 Ferricytochrome c [mitochondrial inner membrane] + 0.02 Superoxide anion [mitochondrial matrix]